One subsystem of I49 (AGStecher/OMM12-Resource), a genome-scale metabolic model of Limosilactobacillus reuteri: 20 reactions and 1 gene.

1. Palmitoyl-CoA hydrolase, EC 3.1.2.2
   H2O + Palmitoyl-CoA → H+ + CoA + Palmitate  (cytosol)
   KEGG R01274; MetaNetX MNXR99131

2. Dodecanoyl-[acyl-carrier-protein] hydrolase, EC 3.1.2.21
   H2O + Dodecanoyl-ACP → H+ + ACP + ddca  (cytosol)
   Genes: QQR15173_1
   KEGG R04014; MetaNetX MNXR108591

3. fatty-acyl-ACP hydrolase, EC 3.1.2.14
   H2O + Decanoyl-ACP → H+ + ACP + Decanoate  (cytosol)
   KEGG R08158; MetaNetX MNXR111735

4. fatty-acyl-ACP hydrolase, EC 3.1.2.14
   H2O + Myristoyl-ACP → H+ + ACP + Myristic acid  (cytosol)
   KEGG R08159; MetaNetX MNXR111736

5. fatty-acyl-ACP hydrolase, EC 3.1.2.14
   H2O + Octanoyl-ACP → H+ + ACP + octanoate  (cytosol)
   KEGG R08157; MetaNetX MNXR111734

6. decanoyl-CoA hydrolase, EC 3.1.2.2
   H2O + Decanoyl-CoA → H+ + CoA + Decanoate  (cytosol)
   MetaNetX MNXR122908

7. lauroyl-CoA hydrolase, EC 3.1.2.2
   H2O + Lauroyl-CoA → H+ + CoA + ddca  (cytosol)
   MetaNetX MNXR122907

8. myristoyl-CoA hydrolase, EC 3.1.2.2
   H2O + Myristoyl-CoA → H+ + CoA + Myristic acid  (cytosol)
   MetaNetX MNXR122906

9. Stearoyl-CoA hydrolase, EC 3.1.2.2
   H2O + strcoa → H+ + CoA + ocdca  (cytosol)
   KEGG R08174; MetaNetX MNXR99133

10. fatty-acyl-ACP hydrolase, EC 3.1.2.14
   H2O + Octadecanoyl-ACP → H+ + ACP + ocdca  (cytosol)

11. Icosanoyl-CoA hydrolase, EC 3.1.2.2
   H2O + Icosanoyl-CoA → 2 H+ + CoA + Arachidic acid  (cytosol)
   KEGG R08175; MetaNetX MNXR111749

12. Oleoyl-CoA hydrolase, EC 3.1.2.2
   H2O + Oleoyl-CoA → H+ + CoA + Oleate  (cytosol)
   KEGG R08176; MetaNetX MNXR111750

13. Linoleoyl-CoA hydrolase, EC 3.1.2.2
   H2O + Linoleoyl-CoA → 2 H+ + CoA + Linoleate  (cytosol)
   KEGG R08177; MetaNetX MNXR99136

14. rxn11713, EC 3.1.2.2
   H2O + alpha-Linolenoyl-CoA → 2 H+ + CoA + Linolenate  (cytosol)
   KEGG R08178; MetaNetX MNXR99138

15. rxn11714, EC 3.1.2.2
   H2O + (5Z,8Z,11Z,14Z,17Z)-Icosapentaenoyl-CoA → 2 H+ + CoA + Eicosapentaenoic acid  (cytosol)
   KEGG R08179; MetaNetX MNXR111751

16. rxn11715, EC 3.1.2.2
   H2O + (4Z,7Z,10Z,13Z,16Z,19Z)-Docosahexaenoyl-CoA → 2 H+ + CoA + Docosahexaenoic acid  (cytosol)
   KEGG R08180; MetaNetX MNXR111752

17. rxn11716, EC 3.1.2.2
   H2O + gamma-Linolenoyl-CoA → 2 H+ + CoA + Gamolenic acid  (cytosol)
   KEGG R08181; MetaNetX MNXR111753

18. rxn11717, EC 3.1.2.2
   H2O + 8,11,14-Icosatrienoyl-CoA → 2 H+ + CoA + 8,11,14-Icosatrienoate  (cytosol)
   KEGG R08182; MetaNetX MNXR111754

19. rxn11718, EC 3.1.2.2
   H2O + Arachidonyl-CoA → 2 H+ + CoA + Arachidonate  (cytosol)
   KEGG R08183; MetaNetX MNXR111755

20. RXN-9548, EC 3.1.2.14
   H2O + Stearoyl-[acyl-carrier protein] → H+ + ACP + ocdca  (cytosol)

Subsystem: bacterial bioluminescence